Generated by homology with MetaCyc database (JunGeng/Microbiota-D3): thiamine formation from pyrithiamine and oxythiamine (yeast)
Organism: Coprobacillus cateniformis
4 reactions and 2 genes.

1. hydroxyethylthiazole kinase (THIAZOLSYN3-RXN), EC 2.7.1.50
   ATP + 5-(2-hydroxyethyl)-4-methylthiazole → ADP + H+ + 4-methyl-5-(2-phosphooxyethyl)thiazole  (system)
   Genes: WP_054325169.1

2. TMP diphosphorylase;thiamine-phosphate diphosphorylase;thiamine monophosphate pyrophosphorylase;thiamine phosphate synthase (THI-P-SYN-RXN), EC 2.5.1.3
   4-amino-2-methyl-5-(diphosphooxymethyl)pyrimidine + H+ + 4-methyl-5-(2-phosphooxyethyl)thiazole → diphosphate + thiamine phosphate  (system)
   Genes: WP_117769024.1

3. HMP kinase;4-amino-2-methyl-5-hydroxymethylpyrimidine kinase;hydroxymethylpyrimidine (HMP) kinase (OHMETPYRKIN-RXN), EC 2.7.1.49
   ATP + 4-amino-2-methyl-5-pyrimidinemethanol → ADP + 4-amino-2-methyl-5-(phosphooxymethyl)pyrimidine + H+  (system)
   Genes: WP_117769024.1

4. 4-amino-2-methyl-5-phosphomethylpyrimidine kinase;HMP-P kinase;4-amino-2-methyl-5-hydroxymethylpyrimidine phosphate kinase;hydroxymethylpyrimidine phosphate (HMP-P) kinase (PYRIMSYN3-RXN), EC 2.7.4.7
   4-amino-2-methyl-5-(phosphooxymethyl)pyrimidine + ATP → ADP + 4-amino-2-methyl-5-(diphosphooxymethyl)pyrimidine  (system)
   Genes: WP_117769024.1